Path2Models BMID000000141380: Pyrimidine metabolism
Organism: Granulicella tundricola MP5ACTX9
60 reactions and 38 genes.
The model assigns no subsystems; reactions are grouped by the KEGG pathway of their KEGG reaction, so a group may be only a fragment of its pathway. Arrows are two-way because the pipeline did not curate directions.

1. ATP:UMP phosphotransferase (MNXR56029_i), EC 2.7.4.14, 2.7.4.22, 2.7.4.25, 2.7.4.4
   UDP + ADP ⇌ ATP + UMP(2-)  (intracellular)
   Genes: AciX9_0768 or AciX9_2788

2. UMP:diphosphate phospho-alpha-D-ribosyltransferase (MNXR56037_i), EC 2.4.2.9
   uracil + 5-phosphoribosyl diphosphate ⇌ diphosphate(3-) + UMP(2-)  (intracellular)
   Genes: AciX9_3508

3. Orotidine-5'-phosphate:diphosphate phospho-alpha-D-ribosyl-transferase (MNXR55810_i), EC 2.4.2.10
   orotate + 5-phosphoribosyl diphosphate ⇌ diphosphate(3-) + orotidine 5'-phosphate(3-)  (intracellular)
   Genes: AciX9_1263

4. orotidine-5'-phosphate carboxy-lyase (UMP-forming) (MNXR3967_i), EC 4.1.1.23
   H(+) + orotidine 5'-phosphate(3-) ⇌ CO(2) + UMP(2-)  (intracellular)
   Genes: AciX9_2193

5. ATP:uridine 5'-phosphotransferase (MNXR5306_i), EC 2.7.1.48
   H(+) + ADP + UMP(2-) ⇌ uridine + ATP  (intracellular)
   Genes: AciX9_1059

6. UTP:uridine 5'-phosphotransferase (MNXR59210_i), EC 2.7.1.48
   2 H(+) + UDP + UMP(2-) ⇌ UTP (3-) + uridine  (intracellular)
   Genes: AciX9_1059

7. GTP:uridine 5'-phosphotransferase (MNXR56043_i), EC 2.7.1.48
   H(+) + uridine + GTP ⇌ H(+) + GDP(2-) + UMP(2-)  (intracellular)
   Genes: AciX9_1059

8. GTP:cytidine 5'-phosphotransferase (MNXR55181_i), EC 2.7.1.-, 2.7.1.48
   H(+) + cytidine + GTP ⇌ H(+) + GDP(2-) + CMP  (intracellular)
   Genes: AciX9_1059

9. ITP:uridine 5'-phosphotransferase (MNXR56044_i), EC 2.7.1.48
   2 H(+) + UMP(2-) + IDP ⇌ uridine + ITP(3-)  (intracellular)
   Genes: AciX9_1059

10. ITP:cytidine 5'-phosphotransferase (MNXR59209_i), EC 2.7.1.48
   2 H(+) + CMP + IDP ⇌ cytidine + ITP(3-)  (intracellular)
   Genes: AciX9_1059

11. ATP:cytidine 5'-phosphotransferase (MNXR1376_i), EC 2.7.1.-, 2.7.1.48, 2.7.1.76
   H(+) + CMP + ADP ⇌ ATP + cytidine  (intracellular)
   Genes: AciX9_1059

12. UTP:cytidine 5'-phosphotransferase (MNXR59163_i), EC 2.7.1.48
   2 H(+) + UDP + CMP ⇌ UTP (3-) + cytidine  (intracellular)
   Genes: AciX9_1059

13. dATP:cytidine 5'-phosphotransferase (MNXR59265_i), EC 2.7.1.48
   H(+) + CMP + dADP ⇌ dATP + cytidine  (intracellular)
   Genes: AciX9_1059

14. dGTP:cytidine 5'-phosphotransferase (MNXR59318_i), EC 2.7.1.48
   2 H(+) + CMP + dGDP ⇌ cytidine + dGTP(3-)  (intracellular)
   Genes: AciX9_1059

15. dTTP:cytidine 5'-phosphotransferase (MNXR59319_i), EC 2.7.1.48
   2 H(+) + dTDP + CMP ⇌ cytidine + dTTP(3-)  (intracellular)
   Genes: AciX9_1059

16. dCTP:cytidine 5'-phosphotransferase (MNXR59359_i), EC 2.7.1.48
   2 H(+) + CMP + dCDP ⇌ cytidine + dCTP(3-)  (intracellular)
   Genes: AciX9_1059

17. dUTP:cytidine 5'-phosphotransferase (MNXR59360_i), EC 2.7.1.48
   2 H(+) + CMP + dUDP ⇌ cytidine + dUTP(3-)  (intracellular)
   Genes: AciX9_1059

18. Cytidine aminohydrolase (MNXR1374_i), EC 3.5.4.5
   H(+) + H2O + cytidine ⇌ NH4(+) + uridine  (intracellular)
   Genes: AciX9_1072

19. CTP aminohydrolase (MNXR1476_i), EC 3.5.4.13
   H(+) + H2O + CTP(3-) ⇌ UTP (3-) + NH4(+)  (intracellular)
   Genes: AciX9_2597

20. UTP:ammonia ligase (ADP-forming) (MNXR1317_i), EC 6.3.4.2
   2 H(+) + CTP(3-) + ADP + phosphate ⇌ UTP (3-) + NH4(+) + ATP  (intracellular)
   Genes: AciX9_0249

21. dCTP aminohydrolase (MNXR1475_i), EC 3.5.4.13, 3.5.4.14
   H(+) + H2O + dCTP(3-) ⇌ NH4(+) + dUTP(3-)  (intracellular)
   Genes: AciX9_2597

22. dUTP:uridine 5'-phosphotransferase (MNXR59355_i), EC 2.7.1.48
   2 H(+) + dUDP + UMP(2-) ⇌ uridine + dUTP(3-)  (intracellular)
   Genes: AciX9_1059

23. dUTP nucleotidohydrolase (MNXR1816_i), EC 3.6.1.19, 3.6.1.23
   H2O + dUTP(3-) ⇌ H(+) + diphosphate(3-) + dUMP  (intracellular)
   Genes: AciX9_3700 or AciX9_1390 or AciX9_2384

24. ATP:dUMP phosphotransferase (MNXR56041_i), EC 2.7.4.14, 2.7.4.22, 2.7.4.25, 2.7.4.4, 2.7.4.9, 2.7.4.-
   dUDP + ADP ⇌ dUMP + ATP  (intracellular)
   Genes: AciX9_1493

25. ATP:deoxyuridine 5'-phosphotransferase (MNXR1812_i), EC 2.7.1.21, 2.7.1.76
   H(+) + dUMP + ADP ⇌ ATP + 2'-deoxyuridine  (intracellular)
   Genes: AciX9_3232

26. Deoxycytidine aminohydrolase (MNXR1478_i), EC 3.5.4.14, 3.5.4.5
   H(+) + H2O + 2'-deoxycytidine ⇌ NH4(+) + 2'-deoxyuridine  (intracellular)
   Genes: AciX9_1072

27. deoxyuridine:orthophosphate 2-deoxy-D-ribosyltransferase (MNXR1813_i), EC 2.4.2.1, 2.4.2.2, 2.4.2.23, 2.4.2.4
   2'-deoxyuridine + phosphate ⇌ uracil + 2-deoxy-alpha-D-ribose 1-phosphate(2-)  (intracellular)
   Genes: AciX9_1060

28. UTP:RNA uridylyltransferase (MNXR59158_i), EC 2.7.7.48, 2.7.7.52, 2.7.7.6
   diphosphate(3-) + A 3'-phosphopolynucleotide ⇌ UTP (3-) + A 3'-phosphopolynucleotide  (intracellular)
   Genes: AciX9_0929 or AciX9_0930 or AciX9_2613 or AciX9_2927

29. polyribonucleotide:phosphate uridylyltransferase (MNXR59153_i), EC 2.7.7.8
   UDP + A 3'-phosphopolynucleotide ⇌ A 3'-phosphopolynucleotide + phosphate  (intracellular)
   Genes: AciX9_2335

30. CTP:RNA cytidylyltransferase (DNA-directed) (MNXR59157_i), EC 2.7.7.48, 2.7.7.6
   A 3'-phosphopolynucleotide + CTP(3-) ⇌ diphosphate(3-) + A 3'-phosphopolynucleotide  (intracellular)
   Genes: AciX9_0929 or AciX9_0930 or AciX9_2613 or AciX9_2927

31. polyribonucleotide:phosphate cytidylyltransferase (MNXR59155_i), EC 2.7.7.8
   CDP + A 3'-phosphopolynucleotide ⇌ A 3'-phosphopolynucleotide + phosphate  (intracellular)
   Genes: AciX9_2335

32. Deoxycytidine triphosphate:DNA deoxynucleotidyltransferase (DNA-directed) (MNXR14584_i), EC 2.7.7.7
   diphosphate(3-) + DNA ⇌ dCTP(3-) + DNA  (intracellular)
   Genes: AciX9_0003 or AciX9_0731 or AciX9_1490 or AciX9_1923 or AciX9_2201 or AciX9_2680

33. dCTP:uridine 5'-phosphotransferase (MNXR59354_i), EC 2.7.1.48
   2 H(+) + dCDP + UMP(2-) ⇌ uridine + dCTP(3-)  (intracellular)
   Genes: AciX9_1059

34. ATP:dCDP phosphotransferase (MNXR55764_i), EC 2.7.4.6
   H(+) + ATP + dCDP ⇌ dCTP(3-) + ADP  (intracellular)
   Genes: AciX9_3226

35. dATP:uridine 5'-phosphotransferase (MNXR59266_i), EC 2.7.1.48
   H(+) + dADP + UMP(2-) ⇌ dATP + uridine  (intracellular)
   Genes: AciX9_1059

36. dGTP:uridine 5'-phosphotransferase (MNXR59295_i), EC 2.7.1.48
   2 H(+) + dGDP + UMP(2-) ⇌ uridine + dGTP(3-)  (intracellular)
   Genes: AciX9_1059

37. dTTP:uridine 5'-phosphotransferase (MNXR59320_i), EC 2.7.1.48
   2 H(+) + dTDP + UMP(2-) ⇌ uridine + dTTP(3-)  (intracellular)
   Genes: AciX9_1059

38. deoxythymidine triphosphate:DNA deoxynucleotidyltransferase (DNA-directed) (MNXR14585_i), EC 2.7.7.7
   diphosphate(3-) + DNA ⇌ dTTP(3-) + DNA  (intracellular)
   Genes: AciX9_0003 or AciX9_0731 or AciX9_1490 or AciX9_1923 or AciX9_2201 or AciX9_2680

39. ATP:dTDP phosphotransferase (MNXR55761_i), EC 2.7.4.6
   H(+) + dTDP + ATP ⇌ dTTP(3-) + ADP  (intracellular)
   Genes: AciX9_3226

40. Uridine triphosphate pyrophosphohydrolase (MNXR3903_i), EC 3.1.3.31, 3.1.4.1, 3.6.1.19, 3.6.1.23, 3.6.1.8, 3.6.1.9
   H(+) + diphosphate(3-) + UMP(2-) ⇌ UTP (3-) + H2O  (intracellular)
   Genes: AciX9_1390 or AciX9_2384

41. ATP:UDP phosphotransferase (MNXR55759_i), EC 2.7.4.6
   H(+) + UDP + ATP ⇌ UTP (3-) + ADP  (intracellular)
   Genes: AciX9_3226

42. UTP:L-glutamine amido-ligase (ADP-forming) (MNXR32700_i), EC 6.3.4.2
   2 H(+) + CTP(3-) + ADP + L-glutamate + phosphate ⇌ UTP (3-) + H2O + ATP + L-glutamine zwitterion  (intracellular)
   Genes: AciX9_0249

43. hydrogen-carbonate:L-glutamine amido-ligase (ADP-forming, carbamate-phosphorylating) (MNXR33037_i), EC 6.3.5.5
   H2O + 2 ATP + L-glutamine zwitterion + bicarbonate ⇌ 2 H(+) + carbamoyl phosphate(2-) + 2 ADP + L-glutamate + phosphate  (intracellular)
   Genes: AciX9_1574 or AciX9_1576

44. carbamoyl-phosphate:L-aspartate carbamoyltransferase (MNXR856_i), EC 2.1.3.2
   H(+) + N-carbamoyl-L-aspartate(2-) + phosphate ⇌ carbamoyl phosphate(2-) + L-aspartate(1-)  (intracellular)
   Genes: AciX9_3502

45. ATP:dUDP phosphotransferase (MNXR55763_i), EC 2.7.4.6
   H(+) + ATP + dUDP ⇌ dUTP(3-) + ADP  (intracellular)
   Genes: AciX9_3226

46. (S)-dihydroorotate:fumarate oxidoreductase (MNXR9364_i), EC 1.3.98.1
   orotate + succinate(2-) ⇌ (S)-dihydroorotate + fumarate(2-)  (intracellular)
   Genes: AciX9_1195

47. (S)-dihydroorotate amidohydrolase (MNXR1576_i), EC 3.5.2.3
   H2O + (S)-dihydroorotate ⇌ H(+) + N-carbamoyl-L-aspartate(2-)  (intracellular)
   Genes: AciX9_3503 or AciX9_3807

48. (S)-dihydroorotate:quinone oxidoreductase (MNXR59294_i), EC 1.3.5.2
   orotate + a quinol ⇌ a quinone + (S)-dihydroorotate  (intracellular)
   Genes: AciX9_1195

49. (S)-dihydroorotate:NAD+ oxidoreductase (MNXR5700_i), EC 1.3.1.14, 1.3.3.2, 1.3.99.11
   H(+) + NADH(2-) + orotate ⇌ (S)-dihydroorotate + NAD(+)  (intracellular)
   Genes: AciX9_1195

50. 5,6-Dihydrouracil amidohydrolase (MNXR1580_i), EC 3.5.2.2
   H2O + 5,6-dihydrouracil ⇌ H(+) + N-carbamoyl-beta-alaninate  (intracellular)
   Genes: AciX9_0260

51. ATP:CDP phosphotransferase (MNXR55760_i), EC 2.7.4.3, 2.7.4.6
   H(+) + CDP + ATP ⇌ CTP(3-) + ADP  (intracellular)
   Genes: AciX9_3226

52. ATP:CMP phosphotransferase (MNXR55182_i), EC 2.7.4.14, 2.7.4.25, 2.7.4.3
   CDP + ADP ⇌ ATP + CMP  (intracellular)
   Genes: AciX9_2788

53. ATP:dTMP phosphotransferase (MNXR55303_i), EC 2.7.4.12, 2.7.4.9
   dTDP + ADP ⇌ dTMP + ATP  (intracellular)
   Genes: AciX9_1493

54. ATP:thymidine 5'-phosphotransferase (MNXR5091_i), EC 2.7.1.21
   H(+) + dTMP + ADP ⇌ ATP + thymidine  (intracellular)
   Genes: AciX9_3232

55. 5,6-Dihydrothymine amidohydrolase (MNXR55230_i), EC 3.5.2.2
   H2O + 5,6-dihydrothymine ⇌ H(+) + 3-ureido-isobutyrate  (intracellular)
   Genes: AciX9_0260

56. 2'-Deoxyuridine 5'-diphosphate:oxidized-thioredoxin 2'-oxidoreductase (MNXR55892_i), EC 1.17.4.1
   thioredoxin + UDP ⇌ thioredoxin disulfide + H2O + dUDP  (intracellular)
   Genes: AciX9_0789

57. NADPH:oxidized-thioredoxin oxidoreductase (MNXR5117_i), EC 1.6.4.5, 1.8.1.9
   H(+) + thioredoxin disulfide + NADPH ⇌ thioredoxin + NADP(+)  (intracellular)
   Genes: AciX9_1187 or AciX9_3018 or AciX9_3259

58. 2'-Deoxycytidine diphosphate:oxidized-thioredoxin 2'-oxidoreductase (MNXR55890_i), EC 1.17.4.1
   thioredoxin + CDP ⇌ thioredoxin disulfide + H2O + dCDP  (intracellular)
   Genes: AciX9_0789

59. ATP:dCMP phosphotransferase (MNXR55188_i), EC 2.7.4.14, 2.7.4.25, 2.7.4.-
   dCDP + ADP ⇌ dCMP(2-) + ATP  (intracellular)
   Genes: AciX9_2788

60. dCDP nucleotidohydrolase (MNXR55753_i), EC 3.6.1.12, 3.6.1.15, 3.6.1.19, 3.6.1.6, 3.6.1.9
   H2O + dCDP ⇌ H(+) + dCMP(2-) + phosphate  (intracellular)
   Genes: AciX9_2788

Genes: AciX9_0789, AciX9_0768, AciX9_2788, AciX9_1574, AciX9_1576, AciX9_3502, AciX9_3503, AciX9_3807, AciX9_1195, AciX9_1263, AciX9_2335, AciX9_0929, AciX9_0930, AciX9_2613, AciX9_2927, AciX9_3226, AciX9_2597, AciX9_0249, AciX9_3508, AciX9_1059, AciX9_0260, AciX9_1072, AciX9_1187, AciX9_3018, AciX9_3259, AciX9_0003, AciX9_0731, AciX9_1490, AciX9_1923, AciX9_2201, AciX9_2680, AciX9_3700, AciX9_1390, AciX9_2384, AciX9_1493, AciX9_3232, AciX9_1060, AciX9_2193